# Biosynthesis of amino acids - Corynebacterium testudinoris
KEGG pathway cted01230
Organism: Corynebacterium testudinoris (Prokaryotes > Bacteria > Actinomycetota > Corynebacterium)
The steps and any description are KEGG's general ones. This genome's genes are matched to them by orthology.
Class: Pathway map

This map presents a modular architecture of the biosynthesis pathways of twenty amino acids, which may be viewed as consisting of the core part and its extensions. The core part is the KEGG module for conversion of three-carbon compounds from glyceraldehyde-3P to pyruvate, together with the pathways around serine and glycine. This KEGG module is the most conserved one in the KEGG MODULE database and is found in almost all the completely sequenced genomes. The extensions are the pathways containing the reaction modules RM001, RM033, RM032, and RM002 for biosynthesis of branched-chain amino acids (left) and basic amino acids (bottom), and the pathways for biosynthesis of histidine and aromatic amino acids (top right). It is interesting to note that the so-called essential amino acids that cannot be synthesized in human and other organisms generally appear in these extensions. Furthermore, the bottom extension of basic amino acids appears to be most divergent containing multiple pathways for lysine biosynthesis and multiple gene sets for arginine biosynthesis.

[Valine/isoleucine biosynthesis, pyruvate => valine / 2-oxobutanoate => isoleucine (module M00019, complete in this genome)]
Step 1: Pyruvate => (S)-2-Acetolactate. (S)-2-Acetolactate + CO2 <=> 2 Pyruvate (R00226, EC 2.2.1.6). Catalysed by acetolactate synthase I/II/III large subunit: ilvB (CTEST_05625); acetolactate synthase I/III small subunit: ilvH (CTEST_05630).
Step 2: (S)-2-Acetolactate <=> 3-Hydroxy-3-methyl-2-oxobutanoic acid (R05071, EC 1.1.1.86). Catalysed by ketol-acid reductoisomerase: ilvC (CTEST_05635).
Step 3: 3-Hydroxy-3-methyl-2-oxobutanoic acid => (R)-2,3-Dihydroxy-3-methylbutanoate. (R)-2,3-Dihydroxy-3-methylbutanoate + NADP+ <=> 3-Hydroxy-3-methyl-2-oxobutanoic acid + NADPH + H+ (R04440, EC 1.1.1.86). Catalysed by ketol-acid reductoisomerase: ilvC.
* Alternative to steps 2-3: (S)-2-Acetolactate => (R)-2,3-Dihydroxy-3-methylbutanoate. (R)-2,3-Dihydroxy-3-methylbutanoate + NADP+ <=> (S)-2-Acetolactate + NADPH + H+ (R04439, EC 1.1.1.86). Catalysed by ketol-acid reductoisomerase: ilvC.
Step 4: (R)-2,3-Dihydroxy-3-methylbutanoate => 3-Methyl-2-oxobutanoic acid. (R)-2,3-Dihydroxy-3-methylbutanoate <=> 3-Methyl-2-oxobutanoic acid + H2O (R04441, EC 4.2.1.9). Catalysed by dihydroxy-acid dehydratase: ilvD (CTEST_05610).
Step 5: 3-Methyl-2-oxobutanoic acid <=> L-Valine. L-Valine + 2-Oxoglutarate <=> 3-Methyl-2-oxobutanoic acid + L-Glutamate (R01214, EC 2.6.1.42). Catalysed by branched-chain amino acid aminotransferase: ilvE (CTEST_09120).
Step 6: New starting compound: 2-Oxobutanoate => (S)-2-Aceto-2-hydroxybutanoate. Pyruvate + 2-Oxobutanoate <=> (S)-2-Aceto-2-hydroxybutanoate + CO2 (R08648, EC 2.2.1.6). Catalysed by acetolactate synthase I/II/III large subunit: ilvB; acetolactate synthase I/III small subunit: ilvH.
Step 7: (S)-2-Aceto-2-hydroxybutanoate <=> (R)-3-Hydroxy-3-methyl-2-oxopentanoate (R05069, EC 1.1.1.86). Catalysed by ketol-acid reductoisomerase: ilvC.
Step 8: (R)-3-Hydroxy-3-methyl-2-oxopentanoate => (R)-2,3-Dihydroxy-3-methylpentanoate. (R)-2,3-Dihydroxy-3-methylpentanoate + NADP+ <=> (R)-3-Hydroxy-3-methyl-2-oxopentanoate + NADPH + H+ (R05068, EC 1.1.1.86). Catalysed by ketol-acid reductoisomerase: ilvC.
Step 9: (R)-2,3-Dihydroxy-3-methylpentanoate => (S)-3-Methyl-2-oxopentanoic acid. (R)-2,3-Dihydroxy-3-methylpentanoate <=> (S)-3-Methyl-2-oxopentanoic acid + H2O (R05070, EC 4.2.1.9). Catalysed by dihydroxy-acid dehydratase: ilvD.
Step 10: (S)-3-Methyl-2-oxopentanoic acid <=> L-Isoleucine. L-Isoleucine + 2-Oxoglutarate <=> (S)-3-Methyl-2-oxopentanoic acid + L-Glutamate (R02199, EC 2.6.1.42). Catalysed by branched-chain amino acid aminotransferase: ilvE.

[Lysine biosynthesis, succinyl-DAP pathway, aspartate => lysine (module M00016, complete in this genome)]
Step 1: L-Aspartate => 4-Phospho-L-aspartate. ATP + L-Aspartate <=> ADP + 4-Phospho-L-aspartate (R00480, EC 2.7.2.4). Catalysed by aspartate kinase: lysC (CTEST_01060).
Step 2: 4-Phospho-L-aspartate => L-Aspartate 4-semialdehyde. L-Aspartate 4-semialdehyde + Orthophosphate + NADP+ <=> 4-Phospho-L-aspartate + NADPH + H+ (R02291, EC 1.2.1.11). Catalysed by aspartate-semialdehyde dehydrogenase: asd (CTEST_01065).
Step 3: L-Aspartate 4-semialdehyde => (2S,4S)-4-Hydroxy-2,3,4,5-tetrahydrodipicolinate. L-Aspartate 4-semialdehyde + Pyruvate <=> (2S,4S)-4-Hydroxy-2,3,4,5-tetrahydrodipicolinate + H2O (R10147, EC 4.3.3.7). Catalysed by 4-hydroxy-tetrahydrodipicolinate synthase: dapA (CTEST_07940), dapA1 (CTEST_11460).
Step 4: (2S,4S)-4-Hydroxy-2,3,4,5-tetrahydrodipicolinate => 2,3,4,5-Tetrahydrodipicolinate. 2,3,4,5-Tetrahydrodipicolinate + NAD+ + H2O <=> (2S,4S)-4-Hydroxy-2,3,4,5-tetrahydrodipicolinate + NADH + H+ (R04198, EC 1.17.1.8). Catalysed by 4-hydroxy-tetrahydrodipicolinate reductase: dapB (CTEST_07950). Alternatively: 2,3,4,5-Tetrahydrodipicolinate + NADP+ + H2O <=> (2S,4S)-4-Hydroxy-2,3,4,5-tetrahydrodipicolinate + NADPH + H+ (R04199, EC 1.17.1.8). Catalysed by 4-hydroxy-tetrahydrodipicolinate reductase: dapB.
Step 5: 2,3,4,5-Tetrahydrodipicolinate => N-Succinyl-2-L-amino-6-oxoheptanedioate. Succinyl-CoA + 2,3,4,5-Tetrahydrodipicolinate + H2O <=> CoA + N-Succinyl-2-L-amino-6-oxoheptanedioate (R04365, EC 2.3.1.117). Catalysed by 2,3,4,5-tetrahydropyridine-2,6-dicarboxylate N-succinyltransferase: dapD (CTEST_04850), CTEST_04860.
Step 6: N-Succinyl-2-L-amino-6-oxoheptanedioate => N-Succinyl-LL-2,6-diaminoheptanedioate. N-Succinyl-LL-2,6-diaminoheptanedioate + 2-Oxoglutarate <=> N-Succinyl-2-L-amino-6-oxoheptanedioate + L-Glutamate (R04475, EC 2.6.1.17). Catalysed by acetylornithine/N-succinyldiaminopimelate aminotransferase: argD (CTEST_06150); N-succinyldiaminopimelate aminotransferase: dapC (CTEST_03470).
Step 7: N-Succinyl-LL-2,6-diaminoheptanedioate => LL-2,6-Diaminoheptanedioate. N-Succinyl-LL-2,6-diaminoheptanedioate + H2O <=> Succinate + LL-2,6-Diaminoheptanedioate (R02734, EC 3.5.1.18). Catalysed by succinyl-diaminopimelate desuccinylase: dapE (CTEST_04865).
Step 8: LL-2,6-Diaminoheptanedioate <=> meso-2,6-Diaminoheptanedioate (R02735, EC 5.1.1.7). Catalysed by diaminopimelate epimerase: dapF (CTEST_07810).
Step 9: meso-2,6-Diaminoheptanedioate => L-Lysine. meso-2,6-Diaminoheptanedioate <=> L-Lysine + CO2 (R00451, EC 4.1.1.20). Catalysed by diaminopimelate decarboxylase: lysA (CTEST_05195).

[Methionine biosynthesis, aspartate => homoserine => methionine (module M00017, complete in this genome)]
Step 1: L-Aspartate => 4-Phospho-L-aspartate. Reaction R00480 (lysC), as in step 1 of module M00016.
Step 2: 4-Phospho-L-aspartate => L-Aspartate 4-semialdehyde. Reaction R02291 (asd), as in step 2 of module M00016.
Step 3: L-Aspartate 4-semialdehyde => L-Homoserine. L-Homoserine + NAD+ <=> L-Aspartate 4-semialdehyde + NADH + H+ (R01773, EC 1.1.1.3). Catalysed by homoserine dehydrogenase: hom (CTEST_05200). Alternatively: L-Homoserine + NADP+ <=> L-Aspartate 4-semialdehyde + NADPH + H+ (R01775, EC 1.1.1.3). Catalysed by homoserine dehydrogenase: hom.
Step 4: L-Homoserine => O-Succinyl-L-homoserine. Succinyl-CoA + L-Homoserine <=> CoA + O-Succinyl-L-homoserine (R01777, EC 2.3.1.46). Catalysed by homoserine O-acetyltransferase/O-succinyltransferase: metX (CTEST_02645).
Step 5: O-Succinyl-L-homoserine => L-Cystathionine. O-Succinyl-L-homoserine + L-Cysteine <=> L-Cystathionine + Succinate (R03260, EC 2.5.1.48). Catalysed by cystathionine gamma-synthase: metB (CTEST_10395).
Step 6: From the product of step 3: L-Homoserine => O-Phospho-L-homoserine. ATP + L-Homoserine <=> ADP + O-Phospho-L-homoserine (R01771, EC 2.7.1.39). Catalysed by homoserine kinase: thrB (CTEST_05205).
Step 7: O-Phospho-L-homoserine => L-Cystathionine. Reaction R13363. No gene is listed for this step.
Step 8: L-Cystathionine => L-Homocysteine. L-Cystathionine + H2O <=> L-Homocysteine + Ammonia + Pyruvate (R01286, EC 4.4.1.13). Catalysed by cysteine-S-conjugate beta-lyase: aecD (CTEST_09645).
Step 9: L-Homocysteine => L-Methionine. 5-Methyltetrahydropteroyltri-L-glutamate + L-Homocysteine <=> Tetrahydropteroyltri-L-glutamate + L-Methionine (R04405, EC 2.1.1.14). Catalysed by 5-methyltetrahydropteroyltriglutamate--homocysteine methyltransferase: metE (CTEST_00160).

[Histidine biosynthesis, PRPP => histidine (module M00026, complete in this genome)]
Step 1: 5-Phospho-alpha-D-ribose 1-diphosphate => 1-(5-Phospho-D-ribosyl)-ATP. 1-(5-Phospho-D-ribosyl)-ATP + Diphosphate <=> ATP + 5-Phospho-alpha-D-ribose 1-diphosphate (R01071, EC 2.4.2.17). Catalysed by ATP phosphoribosyltransferase: hisG (CTEST_06670).
Step 2: 1-(5-Phospho-D-ribosyl)-ATP => Phosphoribosyl-AMP. 1-(5-Phospho-D-ribosyl)-ATP + H2O <=> Phosphoribosyl-AMP + Diphosphate (R04035, EC 3.6.1.31). Catalysed by phosphoribosyl-ATP pyrophosphohydrolase: CTEST_06675.
Step 3: Phosphoribosyl-AMP => 5-(5-Phospho-D-ribosylaminoformimino)-1-(5-phosphoribosyl)-imidazole-4-carboxamide. Phosphoribosyl-AMP + H2O <=> 5-(5-Phospho-D-ribosylaminoformimino)-1-(5-phosphoribosyl)-imidazole-4-carboxamide (R04037, EC 3.5.4.19). Catalysed by phosphoribosyl-AMP cyclohydrolase: hisI (CTEST_08670).
Step 4: 5-(5-Phospho-D-ribosylaminoformimino)-1-(5-phosphoribosyl)-imidazole-4-carboxamide <=> N-(5'-Phospho-D-1'-ribulosylformimino)-5-amino-1-(5''-phospho-D-ribosyl)-4-imidazolecarboxamide (R04640, EC 5.3.1.16). Catalysed by phosphoribosyl isomerase A: hisA (CTEST_08685).
Step 5: N-(5'-Phospho-D-1'-ribulosylformimino)-5-amino-1-(5''-phospho-D-ribosyl)-4-imidazolecarboxamide => D-erythro-1-(Imidazol-4-yl)glycerol 3-phosphate. N-(5'-Phospho-D-1'-ribulosylformimino)-5-amino-1-(5''-phospho-D-ribosyl)-4-imidazolecarboxamide + L-Glutamine <=> D-erythro-1-(Imidazol-4-yl)glycerol 3-phosphate + 1-(5'-Phosphoribosyl)-5-amino-4-imidazolecarboxamide + L-Glutamate (R04558, EC 4.3.2.10). Catalysed by imidazole glycerol-phosphate synthase subunit HisF: hisF (CTEST_08675); imidazole glycerol-phosphate synthase subunit HisH: hisH (CTEST_08690).
Step 6: D-erythro-1-(Imidazol-4-yl)glycerol 3-phosphate => 3-(Imidazol-4-yl)-2-oxopropyl phosphate. D-erythro-1-(Imidazol-4-yl)glycerol 3-phosphate <=> 3-(Imidazol-4-yl)-2-oxopropyl phosphate + H2O (R03457, EC 4.2.1.19). Catalysed by imidazoleglycerol-phosphate dehydratase: hisB (CTEST_08710).
Step 7: 3-(Imidazol-4-yl)-2-oxopropyl phosphate => L-Histidinol phosphate. L-Histidinol phosphate + 2-Oxoglutarate <=> 3-(Imidazol-4-yl)-2-oxopropyl phosphate + L-Glutamate (R03243, EC 2.6.1.9). Catalysed by histidinol-phosphate aminotransferase: pat (CTEST_00825), hisC (CTEST_08715).
Step 8: L-Histidinol phosphate => L-Histidinol. L-Histidinol phosphate + H2O <=> L-Histidinol + Orthophosphate (R03013, EC 3.1.3.15). Catalysed by histidinol-phosphatase: hisN (CTEST_03340).
Step 9: L-Histidinol => L-Histidinal. L-Histidinol + NAD+ <=> L-Histidinal + NADH + H+ (R03012, EC 1.1.1.23). Catalysed by histidinol dehydrogenase: hisD (CTEST_08720).
Step 10: L-Histidinal => L-Histidine. L-Histidinal + H2O + NAD+ <=> L-Histidine + NADH + H+ (R01163, EC 1.1.1.23). Catalysed by histidinol dehydrogenase: hisD.

[Shikimate pathway, phosphoenolpyruvate + erythrose-4P => chorismate (module M00022, complete in this genome)]
Step 1: Phosphoenolpyruvate + D-Erythrose 4-phosphate => 2-Dehydro-3-deoxy-D-arabino-heptonate 7-phosphate. Phosphoenolpyruvate + D-Erythrose 4-phosphate + H2O <=> 2-Dehydro-3-deoxy-D-arabino-heptonate 7-phosphate + Orthophosphate (R01826, EC 2.5.1.54). Catalysed by 3-deoxy-7-phosphoheptulonate synthase: CTEST_04340, CTEST_09015.
Step 2: 2-Dehydro-3-deoxy-D-arabino-heptonate 7-phosphate => 3-Dehydroquinate. 2-Dehydro-3-deoxy-D-arabino-heptonate 7-phosphate <=> 3-Dehydroquinate + Orthophosphate (R03083, EC 4.2.3.4). Catalysed by 3-dehydroquinate synthase: aroB (CTEST_07285).
Step 3: 3-Dehydroquinate => 3-Dehydroshikimate. 3-Dehydroquinate <=> 3-Dehydroshikimate + H2O (R03084, EC 4.2.1.10). Catalysed by 3-dehydroquinate dehydratase II: aroQ2 (CTEST_07280).
Step 4: 3-Dehydroshikimate => Shikimate. Shikimate + NADP+ <=> 3-Dehydroshikimate + NADPH + H+ (R02413, EC 1.1.1.25). Catalysed by shikimate dehydrogenase: CTEST_04975.
Step 5: Shikimate => Shikimate 3-phosphate. ATP + Shikimate <=> ADP + Shikimate 3-phosphate (R02412, EC 2.7.1.71). Catalysed by shikimate kinase: aroK (CTEST_07290).
Step 6: Shikimate 3-phosphate => 5-O-(1-Carboxyvinyl)-3-phosphoshikimate. Phosphoenolpyruvate + Shikimate 3-phosphate <=> Orthophosphate + 5-O-(1-Carboxyvinyl)-3-phosphoshikimate (R03460, EC 2.5.1.19). Catalysed by 3-phosphoshikimate 1-carboxyvinyltransferase: aroA (CTEST_03205).
Step 7: 5-O-(1-Carboxyvinyl)-3-phosphoshikimate => Chorismate. 5-O-(1-Carboxyvinyl)-3-phosphoshikimate <=> Chorismate + Orthophosphate (R01714, EC 4.2.3.5). Catalysed by chorismate synthase: aroC (CTEST_07295).

[Tryptophan biosynthesis, chorismate => tryptophan (module M00023, complete in this genome)]
Step 1: Chorismate => Anthranilate. Chorismate + Ammonia <=> Anthranilate + Pyruvate + H2O (R00985, EC 4.1.3.27). Catalysed by anthranilate synthase component I: trpE (CTEST_12960); anthranilate synthase component II: trpG (CTEST_12965). Alternatively: Chorismate + L-Glutamine <=> Anthranilate + Pyruvate + L-Glutamate (R00986, EC 4.1.3.27). Catalysed by anthranilate synthase component I: trpE; anthranilate synthase component II: trpG.
Step 2: Anthranilate => N-(5-Phospho-D-ribosyl)anthranilate. N-(5-Phospho-D-ribosyl)anthranilate + Diphosphate <=> Anthranilate + 5-Phospho-alpha-D-ribose 1-diphosphate (R01073, EC 2.4.2.18). Catalysed by anthranilate phosphoribosyltransferase: trpD (CTEST_12970).
Step 3: N-(5-Phospho-D-ribosyl)anthranilate <=> 1-(2-Carboxyphenylamino)-1-deoxy-D-ribulose 5-phosphate (R03509, EC 5.3.1.24). Catalysed by indole-3-glycerol phosphate synthase / phosphoribosylanthranilate isomerase: CTEST_12975; phosphoribosyl isomerase A: hisA.
Step 4: 1-(2-Carboxyphenylamino)-1-deoxy-D-ribulose 5-phosphate => Indoleglycerol phosphate. 1-(2-Carboxyphenylamino)-1-deoxy-D-ribulose 5-phosphate <=> Indoleglycerol phosphate + CO2 + H2O (R03508, EC 4.1.1.48). Catalysed by indole-3-glycerol phosphate synthase: CTEST_08660; indole-3-glycerol phosphate synthase / phosphoribosylanthranilate isomerase: CTEST_12975.
Step 5: Indoleglycerol phosphate => L-Tryptophan. L-Serine + Indoleglycerol phosphate <=> L-Tryptophan + D-Glyceraldehyde 3-phosphate + H2O (R02722, EC 4.2.1.20). Catalysed by tryptophan synthase alpha chain: trpA (CTEST_12985); tryptophan synthase beta chain: trpB2 (CTEST_11340), trpB (CTEST_12980).

[Glycolysis, core module involving three-carbon compounds (module M00002, complete in this genome)]
Step 1: Glycerone phosphate <=> D-Glyceraldehyde 3-phosphate. D-Glyceraldehyde 3-phosphate <=> Glycerone phosphate (R01015, EC 5.3.1.1). Catalysed by triosephosphate isomerase (TIM): tpiA (CTEST_07095).
Step 2: D-Glyceraldehyde 3-phosphate <=> 3-Phospho-D-glyceroyl phosphate. D-Glyceraldehyde 3-phosphate + Orthophosphate + NAD+ <=> 3-Phospho-D-glyceroyl phosphate + NADH + H+ (R01061, EC 1.2.1.12). Catalysed by glyceraldehyde 3-phosphate dehydrogenase (phosphorylating): gapB (CTEST_04130), gap (CTEST_07105).
Step 3: 3-Phospho-D-glyceroyl phosphate <=> 3-Phospho-D-glycerate. ATP + 3-Phospho-D-glycerate <=> ADP + 3-Phospho-D-glyceroyl phosphate (R01512, EC 2.7.2.3). Catalysed by phosphoglycerate kinase: pgk (CTEST_07100).
Step 4: 3-Phospho-D-glycerate <=> 2-Phospho-D-glycerate. 2-Phospho-D-glycerate <=> 3-Phospho-D-glycerate (R01518, EC 5.4.2.11). Catalysed by 2,3-bisphosphoglycerate-dependent phosphoglycerate mutase: gpmA (CTEST_01570).
Step 5: 2-Phospho-D-glycerate <=> Phosphoenolpyruvate. 2-Phospho-D-glycerate <=> Phosphoenolpyruvate + H2O (R00658, EC 4.2.1.11). Catalysed by enolase 1/2/3: eno (CTEST_04245).
Step 6: Phosphoenolpyruvate => Pyruvate. ATP + Pyruvate <=> ADP + Phosphoenolpyruvate (R00200, EC 2.7.1.40). Catalysed by pyruvate kinase: pyk (CTEST_08650), CTEST_12515.

[Ornithine biosynthesis, glutamate => ornithine (module M00028, complete in this genome)]
Step 1: L-Glutamate => N-Acetyl-L-glutamate. Acetyl-CoA + L-Glutamate <=> CoA + N-Acetyl-L-glutamate (R00259, EC 2.3.1.1). Catalysed by glutamate N-acetyltransferase / amino-acid N-acetyltransferase: argJ (CTEST_06140); N-acetylglutamate synthase: CTEST_11855.
Step 2: N-Acetyl-L-glutamate => N-Acetyl-L-glutamate 5-phosphate. ATP + N-Acetyl-L-glutamate <=> ADP + N-Acetyl-L-glutamate 5-phosphate (R02649, EC 2.7.2.8). Catalysed by acetylglutamate kinase: argB (CTEST_06145).
Step 3: N-Acetyl-L-glutamate 5-phosphate => N-Acetyl-L-glutamate 5-semialdehyde. N-Acetyl-L-glutamate 5-semialdehyde + Orthophosphate + NADP+ <=> N-Acetyl-L-glutamate 5-phosphate + NADPH + H+ (R03443, EC 1.2.1.38). Catalysed by N-acetyl-gamma-glutamyl-phosphate reductase: argC (CTEST_06135).
Step 4: N-Acetyl-L-glutamate 5-semialdehyde => N-Acetylornithine. N-Acetylornithine + 2-Oxoglutarate <=> N-Acetyl-L-glutamate 5-semialdehyde + L-Glutamate (R02283, EC 2.6.1.11). Catalysed by acetylornithine/N-succinyldiaminopimelate aminotransferase: argD.
Step 5: N-Acetylornithine => L-Ornithine. N-Acetylornithine + L-Glutamate <=> L-Ornithine + N-Acetyl-L-glutamate (R02282, EC 2.3.1.35). Catalysed by glutamate N-acetyltransferase / amino-acid N-acetyltransferase: argJ.

[Pentose phosphate pathway, non-oxidative phase, fructose-6P => ribose-5P (module M00007, complete in this genome)]
Step 1: D-Fructose 6-phosphate + D-Glyceraldehyde 3-phosphate <=> D-Erythrose 4-phosphate + D-Xylulose 5-phosphate (R01067, EC 2.2.1.1). Catalysed by transketolase: tkt (CTEST_07055).
Step 2: D-Erythrose 4-phosphate + D-Fructose 6-phosphate <=> Sedoheptulose 7-phosphate + D-Glyceraldehyde 3-phosphate. Sedoheptulose 7-phosphate + D-Glyceraldehyde 3-phosphate <=> D-Erythrose 4-phosphate + D-Fructose 6-phosphate (R08575, EC 2.2.1.2). Catalysed by transaldolase: tal (CTEST_07060).
Step 3: Sedoheptulose 7-phosphate + D-Glyceraldehyde 3-phosphate <=> D-Ribose 5-phosphate + D-Xylulose 5-phosphate (R01641, EC 2.2.1.1). Catalysed by transketolase: tkt.
Step 4: D-Xylulose 5-phosphate <=> D-Ribulose 5-phosphate. D-Ribulose 5-phosphate <=> D-Xylulose 5-phosphate (R01529, EC 5.1.3.1). Catalysed by ribulose-phosphate 3-epimerase: rpe (CTEST_07155).
Step 5: D-Ribulose 5-phosphate <=> D-Ribose 5-phosphate. D-Ribose 5-phosphate <=> D-Ribulose 5-phosphate (R01056, EC 5.3.1.6). Catalysed by ribose 5-phosphate isomerase B: rpiB (CTEST_10330).

[Serine biosynthesis, glycerate-3P => serine (module M00020, complete in this genome)]
Step 1: 3-Phospho-D-glycerate <=> 3-Phosphonooxypyruvate. 3-Phospho-D-glycerate + NAD+ <=> 3-Phosphonooxypyruvate + NADH + H+ (R01513, EC 1.1.1.95). Catalysed by D-3-phosphoglycerate dehydrogenase / 2-oxoglutarate reductase: serA (CTEST_05665).
Step 2: 3-Phosphonooxypyruvate <=> O-Phospho-L-serine. O-Phospho-L-serine + 2-Oxoglutarate <=> 3-Phosphonooxypyruvate + L-Glutamate (R04173, EC 2.6.1.52). Catalysed by phosphoserine aminotransferase: serC (CTEST_03545).
Step 3: O-Phospho-L-serine => L-Serine. O-Phospho-L-serine + H2O <=> L-Serine + Orthophosphate (R00582, EC 3.1.3.3). Catalysed by phosphoserine phosphatase: serB (CTEST_10795).

[Citrate cycle, first carbon oxidation, oxaloacetate => 2-oxoglutarate (module M00010, complete in this genome)]
Step 1: Oxaloacetate + Acetyl-CoA => Citrate. Citrate + CoA <=> Acetyl-CoA + H2O + Oxaloacetate (R00351, EC 2.3.3.1, 2.3.3.5). Catalysed by citrate synthase: gltA (CTEST_03550); 2-methylcitrate synthase: prpC2 (CTEST_02785).
Step 2: Citrate => Isocitrate. Citrate <=> cis-Aconitate + H2O (R01325, EC 4.2.1.3). Catalysed by aconitate hydratase A / 2-methylisocitrate dehydratase: acn (CTEST_06930), CTEST_13030. Then: Isocitrate <=> cis-Aconitate + H2O (R01900, EC 4.2.1.3). Catalysed by aconitate hydratase A / 2-methylisocitrate dehydratase: acn, CTEST_13030. Alternatively: Citrate <=> Isocitrate (R01324, EC 4.2.1.3). Catalysed by aconitate hydratase A / 2-methylisocitrate dehydratase: acn, CTEST_13030.
Step 3: Isocitrate => 2-Oxoglutarate. Isocitrate + NADP+ <=> Oxalosuccinate + NADPH + H+ (R01899, EC 1.1.1.42). Catalysed by isocitrate dehydrogenase: icd (CTEST_02655). Then: Oxalosuccinate <=> 2-Oxoglutarate + CO2 (R00268, EC 1.1.1.42). Catalysed by isocitrate dehydrogenase: icd. Alternatively: Isocitrate + NADP+ <=> 2-Oxoglutarate + CO2 + NADPH + H+ (R00267, EC 1.1.1.42). Catalysed by isocitrate dehydrogenase: icd.

[Proline biosynthesis, glutamate => proline (module M00015, complete in this genome)]
Step 1: L-Glutamate => L-Glutamyl 5-phosphate. ATP + L-Glutamate <=> ADP + L-Glutamyl 5-phosphate (R00239, EC 2.7.2.11). Catalysed by glutamate 5-kinase: proB (CTEST_09880).
Step 2: L-Glutamyl 5-phosphate => L-Glutamate 5-semialdehyde. L-Glutamate 5-semialdehyde + Orthophosphate + NADP+ <=> L-Glutamyl 5-phosphate + NADPH + H+ (R03313, EC 1.2.1.41). Catalysed by glutamate-5-semialdehyde dehydrogenase: proA (CTEST_09870).
Step 3: L-Glutamate 5-semialdehyde => (S)-1-Pyrroline-5-carboxylate. L-Glutamate 5-semialdehyde <=> (S)-1-Pyrroline-5-carboxylate + H2O (R03314). Non-enzymatic.
Step 4: (S)-1-Pyrroline-5-carboxylate => L-Proline. L-Proline + NADP+ <=> (S)-1-Pyrroline-5-carboxylate + NADPH + H+ (R01251, EC 1.5.1.2). Catalysed by pyrroline-5-carboxylate reductase: proC (CTEST_01620).

[Arginine biosynthesis, ornithine => arginine (module M00844, complete in this genome)]
Step 1: Carbamoyl phosphate + L-Ornithine => L-Citrulline. Carbamoyl phosphate + L-Ornithine <=> Orthophosphate + L-Citrulline (R01398, EC 2.1.3.3). Catalysed by ornithine carbamoyltransferase: argF (CTEST_06155).
Step 2: L-Citrulline + L-Aspartate => N-(L-Arginino)succinate. ATP + L-Citrulline + L-Aspartate <=> AMP + Diphosphate + N-(L-Arginino)succinate (R01954, EC 6.3.4.5). Catalysed by argininosuccinate synthase: argG (CTEST_06165).
Step 3: N-(L-Arginino)succinate => L-Arginine + Fumarate. N-(L-Arginino)succinate <=> Fumarate + L-Arginine (R01086, EC 4.3.2.1). Catalysed by argininosuccinate lyase: argH (CTEST_06170).

[Cysteine biosynthesis, serine => cysteine (module M00021, complete in this genome)]
Step 1: L-Serine => O-Acetyl-L-serine. L-Serine + Acetyl-CoA <=> O-Acetyl-L-serine + CoA (R00586, EC 2.3.1.30). Catalysed by serine O-acetyltransferase: cysE (CTEST_11065).
Step 2: O-Acetyl-L-serine + Hydrogen sulfide => L-Cysteine. O-Acetyl-L-serine + Hydrogen sulfide <=> L-Cysteine + Acetate (R00897, EC 2.5.1.47). Catalysed by cysteine synthase: cysK (CTEST_11060).

[Phenylalanine biosynthesis, chorismate => phenylpyruvate => phenylalanine (module M00024, partly present)]
Step 1: Chorismate <=> Prephenate (R01715, EC 5.4.99.5). Catalysed by chorismate mutase: CTEST_03660.
Step 2: Prephenate => Phenylpyruvate. Prephenate <=> Phenylpyruvate + H2O + CO2 (R01373, EC 4.2.1.51). Catalysed by prephenate dehydratase: pheA (CTEST_12485).
Step 3: Phenylpyruvate => L-Phenylalanine. L-Phenylalanine + 2-Oxoglutarate <=> Phenylpyruvate + L-Glutamate (R00694, EC 2.6.1.9). Catalysed by histidinol-phosphate aminotransferase: pat, hisC.

[Tyrosine biosynthesis, chorismate => HPP => tyrosine (module M00025, partly present)]
Step 1: Chorismate => Prephenate. Reaction R01715 (CTEST_03660), as in step 1 of module M00024.
Step 2: Prephenate => 3-(4-Hydroxyphenyl)pyruvate. Prephenate + NAD+ <=> 3-(4-Hydroxyphenyl)pyruvate + CO2 + NADH + H+ (R01728, EC 1.3.1.12). Catalysed by prephenate dehydrogenase: tyrA (CTEST_00910).
Step 3: 3-(4-Hydroxyphenyl)pyruvate => L-Tyrosine. L-Tyrosine + 2-Oxoglutarate <=> 3-(4-Hydroxyphenyl)pyruvate + L-Glutamate (R00734, EC 2.6.1.9). Catalysed by histidinol-phosphate aminotransferase: pat, hisC.

[Isoleucine biosynthesis, pyruvate => 2-oxobutanoate (module M00535, partly present)]
Step 1: Pyruvate => (R)-2-Methylmalate. Reaction R07399. No gene is listed for this step.
Step 2: (R)-2-Methylmalate => 2-Methylmaleate. (R)-2-Methylmalate <=> 2-Methylmaleate + H2O (R03896, EC 4.2.1.35). Catalysed by 3-isopropylmalate/(R)-2-methylmalate dehydratase large subunit: leuC (CTEST_05850); 3-isopropylmalate/(R)-2-methylmalate dehydratase small subunit: leuD (CTEST_05855).
Step 3: 2-Methylmaleate => D-erythro-3-Methylmalate. 2-Methylmaleate + H2O <=> D-erythro-3-Methylmalate (R03898, EC 4.2.1.35). Catalysed by 3-isopropylmalate/(R)-2-methylmalate dehydratase large subunit: leuC; 3-isopropylmalate/(R)-2-methylmalate dehydratase small subunit: leuD.
Step 4: D-erythro-3-Methylmalate => 2-Oxobutanoate. 2-Oxobutanoate + CO2 + NADH + H+ <=> D-erythro-3-Methylmalate + NAD+ (R00994, EC 1.1.1.85). Catalysed by 3-isopropylmalate dehydrogenase: leuB (CTEST_05740).

[Formaldehyde assimilation, ribulose monophosphate pathway (module M00345, partly present)]
Step 1: D-Ribulose 5-phosphate + Formaldehyde <=> D-arabino-Hex-3-ulose 6-phosphate. Reaction R05338. No gene is listed for this step.
Step 2: D-arabino-Hex-3-ulose 6-phosphate <=> D-Fructose 6-phosphate. Reaction R05339. No gene is listed for this step.
Step 3: D-Fructose 6-phosphate <=> D-Fructose 1,6-bisphosphate. ATP + D-Fructose 6-phosphate <=> ADP + D-Fructose 1,6-bisphosphate (R00756, EC 2.7.1.11). Catalysed by ATP-dependent phosphofructokinase / diphosphate-dependent phosphofructokinase: pfkA (CTEST_05550).
Step 4: D-Fructose 1,6-bisphosphate <=> D-Glyceraldehyde 3-phosphate. D-Fructose 1,6-bisphosphate <=> Glycerone phosphate + D-Glyceraldehyde 3-phosphate (R01068, EC 4.1.2.13). Catalysed by fructose-bisphosphate aldolase, class II: fba (CTEST_11955).

[Further reactions]
* L-2-Amino-6-oxoheptanedioate => meso-2,6-Diaminoheptanedioate. meso-2,6-Diaminoheptanedioate + NADP+ + H2O <=> L-2-Amino-6-oxoheptanedioate + Ammonia + NADPH + H+ (R02755, EC 1.4.1.16). Catalysed by diaminopimelate dehydrogenase: ddh (CTEST_11385).
* L-Threonine => 2-Oxobutanoate. L-Threonine <=> 2-Oxobutanoate + Ammonia (R00996, EC 4.3.1.19). Catalysed by threonine dehydratase: ilvA (CTEST_08815).
* L-Methionine => S-Adenosyl-L-methionine. Orthophosphate + Diphosphate + S-Adenosyl-L-methionine <=> ATP + L-Methionine + H2O (R00177, EC 2.5.1.6). Catalysed by S-adenosylmethionine synthetase: metK (CTEST_07185).
* S-Adenosyl-L-homocysteine => S-Ribosyl-L-homocysteine. S-Adenosyl-L-homocysteine + H2O <=> S-Ribosyl-L-homocysteine + Adenine (R00194, EC 3.2.2.9). Catalysed by adenosylhomocysteine nucleosidase: CTEST_12130.
* O-Phospho-L-homoserine => L-Threonine. O-Phospho-L-homoserine + H2O <=> L-Threonine + Orthophosphate (R01466, EC 4.2.3.1). Catalysed by threonine synthase: thrC (CTEST_09250).
* L-Arogenate => L-Phenylalanine. L-Arogenate <=> L-Phenylalanine + H2O + CO2 (R00691, EC 4.2.1.51). Catalysed by prephenate dehydratase: pheA.
* D-Ribose 5-phosphate => 5-Phospho-alpha-D-ribose 1-diphosphate. ATP + D-Ribose 5-phosphate <=> AMP + 5-Phospho-alpha-D-ribose 1-diphosphate (R01049, EC 2.7.6.1). Catalysed by ribose-phosphate pyrophosphokinase: prs (CTEST_04165).
* Pyruvate => Oxaloacetate. ATP + Pyruvate + HCO3- <=> ADP + Orthophosphate + Oxaloacetate (R00344, EC 6.4.1.1). Catalysed by pyruvate carboxylase: Pc (CTEST_02790).
* 3-Methyl-2-oxobutanoic acid => alpha-Isopropylmalate. alpha-Isopropylmalate + CoA <=> Acetyl-CoA + 3-Methyl-2-oxobutanoic acid + H2O (R01213, EC 2.3.3.13). Catalysed by 2-isopropylmalate synthase: leuA (CTEST_01040).
* alpha-Isopropylmalate => (2R,3S)-3-Isopropylmalate. (2R,3S)-3-Isopropylmalate <=> alpha-Isopropylmalate (R10170, EC 4.2.1.33). Catalysed by 3-isopropylmalate/(R)-2-methylmalate dehydratase large subunit: leuC; 3-isopropylmalate/(R)-2-methylmalate dehydratase small subunit: leuD.
* (2R,3S)-3-Isopropylmalate => 4-Methyl-2-oxopentanoate. (2R,3S)-3-Isopropylmalate + NAD+ <=> 4-Methyl-2-oxopentanoate + CO2 + NADH + H+ (R10052, EC 1.1.1.85). Catalysed by 3-isopropylmalate dehydrogenase: leuB.
* L-Aspartate => L-Asparagine. ATP + L-Aspartate + L-Glutamine + H2O <=> AMP + Diphosphate + L-Asparagine + L-Glutamate (R00578, EC 6.3.5.4). Catalysed by asparagine synthase (glutamine-hydrolysing): asnB (CTEST_09095).
* L-Glutamate => L-Glutamine. ATP + L-Glutamate + Ammonia <=> ADP + Orthophosphate + L-Glutamine (R00253, EC 6.3.1.2). Catalysed by glutamine synthetase: CTEST_09185, CTEST_09275.
* L-Glutamine => L-Glutamate. 2 L-Glutamate + NADP+ <=> L-Glutamine + 2-Oxoglutarate + NADPH + H+ (R00114, EC 1.4.1.13). Catalysed by glutamate synthase (NADPH) large chain: gltB (CTEST_00705); glutamate synthase (NADPH) small chain: gltD (CTEST_00710).
* Glycine <=> L-Serine. 5,10-Methylenetetrahydrofolate + Glycine + H2O <=> Tetrahydrofolate + L-Serine (R00945, EC 2.1.2.1). Catalysed by glycine hydroxymethyltransferase: glyA (CTEST_04360).
* L-Serine => Pyruvate. L-Serine <=> Pyruvate + Ammonia (R00220, EC 4.3.1.17, 4.3.1.19). Catalysed by L-serine dehydratase: sdaA (CTEST_07365); threonine dehydratase: ilvA.
* 2-Oxoglutarate <=> L-Glutamate. L-Alanine + 2-Oxoglutarate <=> Pyruvate + L-Glutamate (R00258, EC 2.6.1.2). Catalysed by alanine-synthesizing transaminase: aspC (CTEST_12220).
* (S)-1-Pyrroline-5-carboxylate => L-Proline. L-Proline + NAD+ <=> (S)-1-Pyrroline-5-carboxylate + NADH + H+ (R01248, EC 1.5.1.2). Catalysed by pyrroline-5-carboxylate reductase: proC.
* O-Phospho-L-serine => L-Cysteine. O-Phospho-L-serine + Hydrogen sulfide <=> L-Cysteine + Orthophosphate (R07274, EC 2.5.1.47). Catalysed by cysteine synthase: cysK.
* L-Histidinol => L-Histidine. L-Histidinol + 2 NAD+ + H2O <=> L-Histidine + 2 NADH + 2 H+ (R01158, EC 1.1.1.23). Catalysed by histidinol dehydrogenase: hisD.
* L-Leucine <=> 4-Methyl-2-oxopentanoate. L-Leucine + 2-Oxoglutarate <=> 4-Methyl-2-oxopentanoate + L-Glutamate (R01090, EC 2.6.1.42). Catalysed by branched-chain amino acid aminotransferase: ilvE.

[Modules complete in this genome]
* Lysine biosynthesis, DAP dehydrogenase pathway, aspartate => lysine (M00526)
* Valine/isoleucine biosynthesis, pyruvate => valine / 2-oxobutanoate => isoleucine (M00019)
* Serine biosynthesis, glycerate-3P => serine (M00020)
* Cysteine biosynthesis, serine => cysteine (M00021)
* Shikimate pathway, phosphoenolpyruvate + erythrose-4P => chorismate (M00022)
* Tryptophan biosynthesis, chorismate => tryptophan (M00023)
* Histidine biosynthesis, PRPP => histidine (M00026)
* Ornithine biosynthesis, glutamate => ornithine (M00028)
* Citrate cycle, first carbon oxidation, oxaloacetate => 2-oxoglutarate (M00010)
* Glycolysis, core module involving three-carbon compounds (M00002)
* PRPP biosynthesis, ribose-5P => PRPP (M00005)
* Pentose phosphate pathway, non-oxidative phase, fructose-6P => ribose-5P (M00007)
* Proline biosynthesis, glutamate => proline (M00015)
* Lysine biosynthesis, succinyl-DAP pathway, aspartate => lysine (M00016)
* Methionine biosynthesis, aspartate => homoserine => methionine (M00017)
* Threonine biosynthesis, aspartate => homoserine => threonine (M00018)
* Isoleucine biosynthesis, threonine => 2-oxobutanoate => isoleucine (M00570)
* Leucine biosynthesis, 2-oxoisovalerate => 2-oxoisocaproate (M00432)
* Arginine biosynthesis, ornithine => arginine (M00844)
